Lreu_MM2_3 (Lactobacillus_reuteri_MM41A_GEM): Exchange and demand reactions
Organism: Limosilactobacillus reuteri
105 reactions.

Boundary reactions, extracellular space, leaves the system: 2 Aminoethyl phosphonate; 2 hydroxy 3 methyl butanoate; 2 hydroxy 3 methyl pentanoate; L 2 hydroxyisocaproate; 2 methyl butanoic acid; 2 methylbutyraldehyde; 2 methylpropanoic acid; 3 methylbutanoic acid; 3 methylbutanal; 4-Aminobutanoate; Acetate; Acetaldehyde; N Acetyl D galactosamine; N-Acetyl-D-glucosamine; N-Acetyl-D-mannosamine; R Acetoin; 2-Oxoglutarate; D-Alanine; L-Asparagine; R R 2 3 Butanediol; Benzaldehyde; Cellobiose; Methanethiol; Choline; Citrate; Diacetyl; Ethanol; Folate; Formate; D-Fructose; D-Galactose; Galactitol; Glycolaldehyde; D Gluconate; L-Glutamine; Glycine betaine; Glycerol 3-phosphate; Glycerol; Hydrogen sulfide; Hypoxanthine; L-Lactate; Lactose; D-Mannose; D-Methionine; D-Mannitol; NMN; O2; L Ornithine; Phenylacetaldehyde; Phenylethyl alcohol; Diphosphate; L-Proline; Putrescine; Pyruvate; D-Ribose; D-Sorbitol; D-Serine; Sulfate; Spermidine; Succinate; Sucrose; Trehalose; L-Tyrosine.
Boundary reactions, extracellular space, both ways: 4-Aminobenzoate; L-Aspartate; CO2; Fe2+; Iron (Fe3+); Guanine; H2O; H+; Inosine; Mn2+; Nicotinate; Ammonium; Orotate; L-Phenylalanine; Phosphate; (R)-Pantothenate; Riboflavin; Thiamin; Uracil; Xanthine; Zinc.
Boundary reactions, default, both ways: Adenine; Thymidine.
Boundary reactions, extracellular space, enters the system: L-Alanine; L-Arginine; L-Cysteine; D-Glucose; Glycine; L-Histidine; L-Isoleucine; L-Leucine; L-Lysine; L-Methionine; L-Serine; L-Threonine; L-Valine.
Boundary reactions, default, leaves the system: Dihydroxyacetone; Deoxyribose; L-Malate; Maltose.
Boundary reactions, default, enters the system: L-Glutamate.
Boundary reactions, extracellular space, closed by default: L-Tryptophan.